One subsystem of The Consensus Genome-Scale Metabolic Model of Yeast (hongzhonglu/digital_cell_course), a genome-scale metabolic model of Saccharomyces cerevisiae S288C: 43 reactions and 12 genes.

1. glycogen vacuolar 'transport' via autophagy
   glycogen [cytoplasm] → glycogen [vacuole]
   Evidence: PMID 11486014
   MetaNetX MNXR100211

2. L-aspartate transport
   H+ [vacuole] + L-aspartate [vacuole] → H+ [cytoplasm] + L-aspartate [cytoplasm]
   Genes: AVT6 [YER119C]
   Evidence: PMID 11274162
   MetaNetX MNXR96106

3. L-glutamate transport
   H+ [vacuole] + L-glutamate [vacuole] → H+ [cytoplasm] + L-glutamate [cytoplasm]
   Genes: AVT6 [YER119C]
   Evidence: PMID 11274162
   MetaNetX MNXR100300

4. putrescine transport
   H+ [vacuole] + putrescine [cytoplasm] ⇌ H+ [cytoplasm] + putrescine [vacuole]
   Genes: TPO1 [YLL028W] or TPO4 [YOR273C]
   Evidence: PMID 11171066
   MetaNetX MNXR103341

5. spermidine transport
   H+ [vacuole] + spermidine [cytoplasm] ⇌ H+ [cytoplasm] + spermidine [vacuole]
   Genes: TPO1 [YLL028W] or TPO4 [YOR273C]
   Evidence: PMID 11171066
   MetaNetX MNXR104497

6. spermine transport
   H+ [vacuole] + spermine [cytoplasm] ⇌ H+ [cytoplasm] + spermine [vacuole]
   Genes: TPO2 [YGR138C] or TPO1 [YLL028W] or TPO4 [YOR273C] or TPO3 [YPR156C]
   Evidence: PMID 11171066
   MetaNetX MNXR104501

7. glucose transport, vacuolar
   D-glucose [cytoplasm] ⇌ D-glucose [vacuole]
   Genes: VVS1 [YBR241C]
   MetaNetX MNXR100188

8. H+ diffusion
   H+ [cytoplasm] ⇌ H+ [vacuole]
   MetaNetX MNXR100765

9. trehalose vacuolar transport
   trehalose [cytoplasm] ⇌ trehalose [vacuole]
   MetaNetX MNXR104933

10. water diffusion
   H2O [cytoplasm] ⇌ H2O [vacuole]
   MetaNetX MNXR98641

11. Vacuolar cation-chloride cotransporter 1 (Vacuolar homolog of CCC family protein 1), EC 3.6.3.7
   sodium [vacuole] + potassium [vacuole] + chloride [vacuole] ⇌ potassium [cytoplasm] + sodium [cytoplasm] + chloride [cytoplasm]
   Genes: VHC1 [YBR235W]
   Note: added after new annotation (PR #142)

12. Probable metabolite transport protein YBR241C
   D-fructose [cytoplasm] ⇌ D-fructose [vacuole]
   Genes: VVS1 [YBR241C]
   Note: added after new annotation (PR #142)

13. Probable metabolite transport protein YBR241C
   D-galactose [cytoplasm] ⇌ D-galactose [vacuole]
   Genes: VVS1 [YBR241C]
   Note: added after new annotation (PR #142)

14. Calcium-transporting ATPase 2 (EC 3.6.3.8) (Vacuolar Ca(2+)-ATPase)
   H2O [vacuole] + Ca(2+) [cytoplasm] + ATP [vacuole] → H+ [vacuole] + phosphate [vacuole] + Ca(2+) [vacuole] + ADP [vacuole]
   Genes: PMC1 [YGL006W]
   Note: added after new annotation (PR #142)

15. L-alanyl-L-glutamate transport in via proton symport
   H+ [cytoplasm] + Ala-Glu [cytoplasm] ⇌ H+ [vacuole] + Ala-Glu [vacuole]
   MetaNetX MNXR101006
   Note: added after the Biolog update (PR #149); rhea:35131;Ala-Glu_N Source

16. Ala-Thr transport via proton symport
   H+ [cytoplasm] + Ala-Thr [cytoplasm] ⇌ H+ [vacuole] + Ala-Thr [vacuole]
   Note: added after the Biolog update (PR #149); Ala-Thr_N Source

17. Gly-Met transport via proton symport
   H+ [cytoplasm] + Gly-Met [cytoplasm] ⇌ H+ [vacuole] + Gly-Met [vacuole]
   MetaNetX MNXR137072
   Note: added after the Biolog update (PR #149); seed:rxn12552;Gly-Met_N Source

18. Gly-Gln transport via proton symport
   H+ [cytoplasm] + Gly-Gln [cytoplasm] ⇌ H+ [vacuole] + Gly-Gln [vacuole]
   MetaNetX MNXR137074
   Note: added after the Biolog update (PR #149); seed:rxn12555;Gly-Gln_N Source

19. Ala-Gln transport via proton symport
   H+ [cytoplasm] + Ala-Gln [cytoplasm] ⇌ H+ [vacuole] + Ala-Gln [vacuole]
   MetaNetX MNXR137087
   Note: added after the Biolog update (PR #149); seed:rxn12568;Ala-Gln_N Source

20. Ala-His transport via proton symport
   H+ [cytoplasm] + Ala-His [cytoplasm] ⇌ H+ [vacuole] + Ala-His [vacuole]
   MetaNetX MNXR137107
   Note: added after the Biolog update (PR #149); seed:rxn12594;Ala-His_N Source

21. ala-L-asp-L transport via proton symport
   H+ [cytoplasm] + Ala-Asp [cytoplasm] ⇌ H+ [vacuole] + Ala-Asp [vacuole]
   MetaNetX MNXR137135
   Note: added after the Biolog update (PR #149); seed:rxn12628;Ala-Asp_N Source

22. Gly-Glu transport via proton symport (cytosol to vacuole)
   H+ [cytoplasm] + Gly-Glu [cytoplasm] ⇌ H+ [vacuole] + Gly-Glu [vacuole]
   Note: added after the Biolog update (PR #149); Gly-Glu_N Source

23. L-methionine transport, vacuoluar
   L-methionine [cytoplasm] ⇌ L-methionine [vacuole]
   Note: added after the Biolog update (PR #149); L-methionine_N Source

24. L-threonine transport, vacuoluar
   L-threonine [cytoplasm] ⇌ L-threonine [vacuole]
   Note: added after the Biolog update (PR #149); L-threonine_N Source

25. Met-Ala transport via proton symport (cytosol to vacuole)
   H+ [cytoplasm] + Met-Ala [cytoplasm] ⇌ H+ [vacuole] + Met-Ala [vacuole]
   Note: added after the Biolog update (PR #149); Met-Ala_N Source

26. Ala-Leu transport via proton symport (cytosol to vacuole)
   H+ [cytoplasm] + Ala-Leu [cytoplasm] ⇌ H+ [vacuole] + Ala-Leu [vacuole]
   Note: added after the Biolog update (PR #149); Ala-Leu_N Source

27. L-alanylglycine transport via proton antiport
   H+ [cytoplasm] + Ala-Gly [cytoplasm] ⇌ H+ [vacuole] + Ala-Gly [vacuole]
   MetaNetX MNXR137133
   Note: added after the Biolog update (PR #149); seed:rxn12625;Ala-Gly_N Source

28. Gly-Asn transport via proton symport
   H+ [cytoplasm] + Gly-Asn [cytoplasm] ⇌ H+ [vacuole] + Gly-Asn [vacuole]
   Note: added after the Biolog update (PR #149); Gly-Asn_N Source

29. L-alanine transport in via proton symport
   H+ [cytoplasm] + L-alanine [cytoplasm] ⇌ H+ [vacuole] + L-alanine [vacuole]
   MetaNetX MNXR95704
   Note: added after the Biolog update (PR #149); rhea:29443;L-alanine_N Source

30. Glycine transport (vacuole)
   H+ [cytoplasm] + L-glycine [cytoplasm] ⇌ H+ [vacuole] + L-glycine [vacuole]
   MetaNetX MNXR100368
   Note: added after the Biolog update (PR #149); rhea:28899;L-glycine_N Source

31. ATP transport, EC 2.7.4.6
   ATP [cytoplasm] + ADP [vacuole] ⇌ ADP [cytoplasm] + ATP [vacuole]
   MetaNetX MNXR96123
   Note: added after Gapfilling (PR #185); rhea:34999; unknown transporter

32. D-mannose 6-phosphate transport
   D-mannose 6-phosphate [cytoplasm] ⇌ D-mannose 6-phosphate [vacuole]
   MetaNetX MNXR101385
   Note: added after Gapfilling (PR #185); seed:rxn08880; unknown transporter

33. polyphosphate transport, v-c
   H+ [vacuole] + polyphosphate [vacuole] ⇌ H+ [cytoplasm] + polyphosphate [cytoplasm]
   Note: Volatile esters and polyphosphate curation (PR #337)

34. L-asparagine transport
   H+ [vacuole] + L-asparagine [cytoplasm] → H+ [cytoplasm] + L-asparagine [vacuole]
   Genes: AVT1 [YJR001W]
   Evidence: PMID 11274162
   MetaNetX MNXR96067

35. L-aspartate transport
   H+ [vacuole] + L-asparagine [vacuole] → H+ [cytoplasm] + L-asparagine [cytoplasm]
   Genes: AVT3 [YKL146W] or AVT4 [YNL101W]
   Evidence: PMID 11274162
   MetaNetX MNXR96066

36. L-glutamine transport
   H+ [vacuole] + L-glutamine [cytoplasm] → H+ [cytoplasm] + L-glutamine [vacuole]
   Genes: AVT1 [YJR001W]
   Evidence: PMID 11274162
   MetaNetX MNXR100262

37. L-glutamine transport
   H+ [vacuole] + L-glutamine [vacuole] → H+ [cytoplasm] + L-glutamine [cytoplasm]
   Genes: AVT3 [YKL146W] or AVT4 [YNL101W]
   Evidence: PMID 11274162
   MetaNetX MNXR100260

38. L-isoleucine transport
   H+ [vacuole] + L-isoleucine [cytoplasm] → H+ [cytoplasm] + L-isoleucine [vacuole]
   Genes: AVT1 [YJR001W]
   Evidence: PMID 11274162
   MetaNetX MNXR100825

39. L-isoleucine transport
   H+ [vacuole] + L-isoleucine [vacuole] → H+ [cytoplasm] + L-isoleucine [cytoplasm]
   Genes: AVT3 [YKL146W] or AVT4 [YNL101W]
   Evidence: PMID 11274162
   MetaNetX MNXR100822

40. L-leucine transport, vacuoluar
   H+ [vacuole] + L-leucine [cytoplasm] → H+ [cytoplasm] + L-leucine [vacuole]
   Genes: AVT1 [YJR001W]
   Evidence: PMID 11274162
   MetaNetX MNXR101058

41. L-leucine transport, vacuoluar
   H+ [vacuole] + L-leucine [vacuole] → H+ [cytoplasm] + L-leucine [cytoplasm]
   Genes: AVT3 [YKL146W] or AVT4 [YNL101W]
   Evidence: PMID 11274162
   MetaNetX MNXR101055

42. L-tyrosine transport
   H+ [vacuole] + L-tyrosine [cytoplasm] → H+ [cytoplasm] + L-tyrosine [vacuole]
   Genes: VBA2 [YBR293W] or AVT1 [YJR001W]
   Evidence: PMID 15572352
   MetaNetX MNXR105005

43. L-tyrosine transport
   H+ [vacuole] + L-tyrosine [vacuole] → H+ [cytoplasm] + L-tyrosine [cytoplasm]
   Genes: AVT3 [YKL146W] or AVT4 [YNL101W]
   Evidence: PMID 11274162
   MetaNetX MNXR105003

Subsystem: Transport [c, v]